One subsystem of blankName (saracardoso/Metabolic_Models), a genome-scale metabolic model of Homo sapiens: 65 reactions and 53 genes.

reaction | equation | compartment | EC | gene rule | PMID
MAR03809 | citrulline + H+ + Pi => carbamoyl-phosphate + ornithine | mitochondria | 2.1.3.3 | OTC | 12788037, 893420 Closed in the default model.
MAR03807 | AKG + ornithine <=> glutamate + L-glutamate 5-semialdehyde | mitochondria | 2.6.1.13 | OAT | 11465067, 3816496, 6819292
MAR03806 | glutamate + 2 H+ + NADH <=> H2O + L-glutamate 5-semialdehyde + NAD+ | mitochondria | 1.5.1.12 | ALDH4A1 | 1286669, 2211729
MAR03895 | ATP + glutamate => ADP + glutamyl-5-phosphate | mitochondria | 2.7.2.11 | ALDH18A1 | 10736367, 8761662
MAR03897 | glutamyl-5-phosphate + H+ + NADPH => L-glutamate 5-semialdehyde + NADP+ + Pi | mitochondria | 1.2.1.41 | ALDH18A1 | 10736367, 8761662
MAR08416 | acetyl-CoA + glutamate => CoA + H+ + N-acetyl-L-glutamate | mitochondria | - | NAGS | - Closed in the default model.
MAR03816 | arginine + H2O => ornithine + urea | cytosol | 3.5.3.1 | ARG2 or ARG1 | 12055339, 3583682, 743206, 9144563 Closed in the default model.
MAR04212 | H+ + ornithine => CO2 + putrescine | cytosol | 4.1.1.17 | ODC1 | 10623504, 15670771, 6853503, 8608396 Closed in the default model.
MAR04075 | putrescine + S-adenosylmethioninamine => 5-methylthioadenosine + H+ + spermidine | cytosol | 2.5.1.16 | SRM | 2730590, 3109311
MAR05384 | 5-methylthioadenosine + Pi => adenine + methylthioribose-1p | cytosol | 2.4.2.28 | MTAP | 1903946, 415762, 5378381, 7732755
MAR04077 | S-adenosylmethioninamine + spermidine => 5-methylthioadenosine + H+ + spermine | cytosol | 2.5.1.16, 2.5.1.22 | SMS or SRM | 2730590, 3109311
MAR06938 | CoA + H+ + N1-acetylspermidine <=> acetyl-CoA + spermidine | cytosol | 2.3.1.57 | SAT1 or SAT2 | 10978316
MAR06940 | CoA + H+ + N8-acetylspermidine <=> acetyl-CoA + spermidine | cytosol | - | - | -
MAR08603 | acetyl-CoA + putrescine => CoA + H+ + N-acetylputrescine | cytosol | 2.3.1.57 | SAT1 or SAT2 | -
MAR08604 | H2O + N-acetylputrescine + O2 => H+ + H2O2 + N4-acetylaminobutanal + NH3 | cytosol | 1.4.3.4 | AOC1 or MAOB or AOC3 or AOC2 or MAOA | -
MAR08605 | H2O + N4-acetylaminobutanal + NAD+ => 4-acetamidobutanoate + 2 H+ + NADH | cytosol | 1.2.1.3 | ALDH3A2 or ALDH2 or ALDH1B1 or ALDH9A1 or ALDH7A1 | -
MAR06965 | dehydrospermidine + H+ + NADH <=> NAD+ + spermidine | cytosol | 2.5.1.46 | DHPS | 9188485, 9188485, 9188485, 9188485
MAR08606 | H2O + O2 + putrescine => 4-aminobutanal + H+ + H2O2 + NH3 | cytosol | 1.4.3.22 | AOC1 or AOC2 | - Closed in the default model.
MAR08425 | H2O + N-acetylornithine <=> acetate + ornithine | cytosol | 3.5.1.14 | ABHD14A-ACY1 or ACY1 | -
MAR03832 | arginine + H2O => citrulline + H+ + NH3 | cytosol | 3.5.3.6 | - | - Closed in the default model.
MAR03956 | CO2 + H2O => H+ + HCO3- | mitochondria | 4.2.1.1 | CA5B or CA5A | -
MAR04073 | H+ + SAM => CO2 + S-adenosylmethioninamine | cytosol | 4.1.1.50 | AMD1 | 1764068
MAR04190 | arginine + H+ + NADPH + O2 => H2O + N-(omega)-hydroxyarginine + NADP+ | cytosol | 1.14.13.39 | NOS2 or NOS1 or NOS3 | 11125020, 7515853 Closed in the default model.
MAR03993 | 2 N-(omega)-hydroxyarginine + NADPH + 2 O2 => 2 citrulline + H+ + 2 H2O + NADP+ + 2 NO | cytosol | 1.14.13.39 | NOS2 or NOS1 or NOS3 | - Closed in the default model.
MAR04191 | arginine + H+ => agmatine + CO2 | mitochondria | 4.1.1.19 | AZIN2 | 10800966, 14738999 Closed in the default model.
MAR04424 | agmatine + H2O => putrescine + urea | mitochondria | 3.5.3.11 | AGMAT | 11804860, 14648699
MAR04422 | H+ + ornithine => CO2 + putrescine | extracellular | 4.1.1.17 | ODC1 | 10623504, 15670771, 6853503, 8608396 Closed in the default model.
MAR04423 | H2O + O2 + putrescine => 4-aminobutanal + H+ + H2O2 + NH3 | extracellular | 1.4.3.10, 1.4.3.6 | AOC1 or AOC3 or AOC2 | 12072962, 15795708, 17006978, 6403048 Closed in the default model.
MAR04583 | creatine + H+ + SAH <=> guanidinoacetate + SAM | cytosol | 2.1.1.2 | GAMT | 11165387, 12969151, 13192118, 15465786, 8547310
MAR06932 | H2O + O2 + spermine => H+ + H2O2 + NH3 + spermine monoaldehyde | extracellular | 1.4.3.6, 1.4.3.21, 1.4.3.22 | AOC1 or AOC3 or AOC2 | 7040832, 10047787 Closed in the default model.
MAR06935 | H2O + O2 + spermine monoaldehyde => H+ + H2O2 + NH3 + spermine dialdehyde | extracellular | 1.4.3.6, 1.4.3.21, 1.4.3.22 | AOC1 or AOC3 or AOC2 | 10047787, 7040832 Closed in the default model.
MAR06942 | H2O + O2 + spermidine => H+ + H2O2 + NH3 + spermidine monoaldehyde 1 | extracellular | 1.4.3.6, 1.4.3.21, 1.4.3.22 | AOC1 or AOC3 or AOC2 | 10047787, 7040832 Closed in the default model.
MAR06948 | H2O + O2 + spermidine monoaldehyde 1 => H+ + H2O2 + NH3 + spermidine dialdehyde | extracellular | 1.4.3.6, 1.4.3.21, 1.4.3.22 | AOC1 or AOC3 or AOC2 | 7040832, 10047787 Closed in the default model.
MAR06945 | H2O + O2 + spermidine => H+ + H2O2 + NH3 + spermidine monoaldehyde 2 | extracellular | 1.4.3.6, 1.4.3.21, 1.4.3.22 | AOC1 or AOC3 or AOC2 | 7040832, 10047787 Closed in the default model.
MAR06951 | H2O + O2 + spermidine monoaldehyde 2 => H+ + H2O2 + NH3 + spermidine dialdehyde | extracellular | 1.4.3.6, 1.4.3.21, 1.4.3.22 | AOC1 or AOC3 or AOC2 | 10047787, 7040832 Closed in the default model.
MAR06966 | 1,3-diaminopropane + 1-pyrroline <=> dehydrospermidine | cytosol | 2.5.1.46 | DHPS | 9188485, 9188485, 9188485, 9188485
MAR08426 | arginine + H2O => ornithine + urea | mitochondria | 3.5.3.1 | ARG2 or ARG1 | - Closed in the default model.
MAR08427 | ADP + creatine-phosphate + H+ => ATP + creatine | mitochondria | 2.7.3.2 | CKM or CKMT2 or CKB or CKMT1A or CKMT1B | - Closed in the default model.
MAR08431 | creatine-phosphate => creatinine + Pi | cytosol | - | - | -
MAR08432 | FAD + sarcosine + THF => 5,10-methylene-THF + FADH2 + glycine | mitochondria | 1.5.8.3 | SARDH | -
2, 3-Diketo-5-Methylthio-1-Phosphopentane Degradation Reaction | 2,3-diketo-5-methylthiopentyl-1-phosphate + H2O + O2 => 4-methylthio-2-oxobutanoic acid + formate + 2 H+ + Pi | cytosol | - | - | 2543672 Closed in the default model.
MAR08607 | 4-methylthio-2-oxobutanoic acid + glutamine + 2 H+ => glutamate + methionine | cytosol | - | - | - Closed in the default model.
L-Arginine, NADPH:Oxygen Oxidoreductase (Nitric-Oxide-Forming) | arginine + 2 NADPH + 2 O2 => citrulline + 2 H2O + 2 NADP+ + NO | cytosol | 1.14.13.39 | NOS2 or NOS1 or NOS3 | 11125020, 7515853
MAR03819 | 1-pyrroline-5-carboxylate + H+ + H2O => L-glutamate 5-semialdehyde | cytosol | 1.5.1.12 | ALDH4A1 | - Closed in the default model.
MAR03820 | 1-pyrroline-5-carboxylate + H+ + H2O => L-glutamate 5-semialdehyde | mitochondria | 1.5.1.12 | ALDH4A1 | 1286669, 2211729, 8621661 Closed in the default model.
MAR03833 | 1-pyrroline-5-carboxylate + 2 H+ + NADPH => NADP+ + proline | cytosol | 1.5.1.2 | PYCR3 or PYCR2 or PYCR1 or LEFTY1 | 12514185, 2722838, 3768405, 6250440 Closed in the default model.
MAR04776 | AKG + O2 + proline => CO2 + succinate + trans-4-hydroxy-L-proline | cytosol | 1.14.11.2 | P4HA2 or P4HA1 or P4HA3 | - Closed in the default model.
MAR04778 | NAD+ + trans-4-hydroxy-L-proline => 2 H+ + L-1-pyrroline-3-hydroxy-5-carboxylate + NADH | cytosol | 1.5.1.2 | PYCR3 or PYCR2 or PYCR1 or LEFTY1 | 12514185, 3768405, 6250440, 675382 Closed in the default model.
MAR04780 | NADP+ + trans-4-hydroxy-L-proline => 2 H+ + L-1-pyrroline-3-hydroxy-5-carboxylate + NADPH | cytosol | 1.5.1.2 | PYCR3 or PYCR2 or PYCR1 or LEFTY1 | 12514185, 3768405, 6250440, 675382 Closed in the default model.
MAR08610 | FAD + proline => 1-pyrroline-5-carboxylate + FADH2 + H+ | cytosol | 1.5.99.8 | PRODH2 | - Closed in the default model.
MAR03835 | 1-pyrroline-5-carboxylate + 2 H+ + NADH => NAD+ + proline | cytosol | 1.5.1.2 | PYCR3 or PYCR2 or PYCR1 or LEFTY1 | 12376638, 12514185, 16730026, 3768405, 6250440, 9003320 Closed in the default model.
MAR03837 | 1-pyrroline-5-carboxylate + 2 H+ + NADH => NAD+ + proline | mitochondria | 1.5.1.2 | PYCR3 or PYCR2 or PYCR1 or LEFTY1 | - Closed in the default model.
MAR04777 | AKG + O2 + proline => CO2 + succinate + trans-4-hydroxy-L-proline | mitochondria | 1.14.11.2 | P4HA2 or P4HA1 or P4HA3 | - Closed in the default model.
MAR04779 | NAD+ + trans-4-hydroxy-L-proline => 2 H+ + L-1-pyrroline-3-hydroxy-5-carboxylate + NADH | mitochondria | 1.5.1.2 | PYCR3 or PYCR2 or PYCR1 or LEFTY1 | 12514185, 3768405, 6250440, 675382 Closed in the default model.
MAR04784 | 2 H2O + L-1-pyrroline-3-hydroxy-5-carboxylate + NAD+ => H+ + L-erythro-4-hydroxyglutamate + NADH | mitochondria | 1.5.1.12 | ALDH4A1 | 1286669, 15535970, 2211729 Closed in the default model.
MAR04786 | AKG + L-erythro-4-hydroxyglutamate => 4-hydroxy-2-oxoglutarate + glutamate | mitochondria | 2.6.1.1, 2.6.1.23 | GOT1 or GOT2 | - Closed in the default model.
MAR04787 | 4-hydroxy-2-oxoglutarate => glyoxalate + pyruvate | mitochondria | 4.1.3.16 | HOGA1 | -
MAR08097 | 2 H+ + L-erythro-4-hydroxyglutamate + NADH => H2O + L-4-hydroxyglutamate semialdehyde + NAD+ | mitochondria | 1.5.1.12 | ALDH4A1 | - Closed in the default model.
MAR08098 | L-erythro-4-hydroxyglutamate + OAA => 4-hydroxy-2-oxoglutarate + aspartate | mitochondria | 2.6.1.21 | GOT2 | -
MAR04785 | 2 H2O + L-1-pyrroline-3-hydroxy-5-carboxylate + NADP+ => H+ + L-erythro-4-hydroxyglutamate + NADPH | mitochondria | 1.5.1.12 | ALDH4A1 | 1286669, 2211729
MAR08096 | H+ + H2O + L-1-pyrroline-3-hydroxy-5-carboxylate => L-4-hydroxyglutamate semialdehyde | mitochondria | 1.5.1.12 | ALDH4A1 | - Closed in the default model.
MAR04781 | NADP+ + trans-4-hydroxy-L-proline => 2 H+ + L-1-pyrroline-3-hydroxy-5-carboxylate + NADPH | mitochondria | 1.5.1.2 | PYCR3 or PYCR2 or PYCR1 or LEFTY1 | 12514185, 3768405, 6250440, 675382
MAR08611 | FAD + proline => 1-pyrroline-5-carboxylate + FADH2 + H+ | mitochondria | 1.5.99.8 | PRODH or PRODH2 | - Closed in the default model.
MAR03838 | 1-pyrroline-5-carboxylate + H+ + ubiquinol => proline + ubiquinone | mitochondria | 1.5.99.8 | PRODH or PRODH2 | 18506409 Closed in the default model.
MAR08609 | 1-pyrroline-5-carboxylate + 2 H+ + NADPH => NADP+ + proline | mitochondria | 1.5.1.2 | PYCR3 or PYCR2 or PYCR1 or LEFTY1 | - Closed in the default model.

Genes: ALDH4A1, OAT, OTC, ARG2, ARG1, PYCR3, PYCR2, PYCR1, LEFTY1, PRODH, PRODH2, ALDH18A1, CA5B, CA5A, NOS2, NOS1, NOS3, AMD1, SRM, SMS, AZIN2, ODC1, AOC1, AOC3, AOC2, AGMAT, GAMT, P4HA2, P4HA1, P4HA3, GOT1, GOT2, HOGA1, MTAP, SAT1, SAT2, DHPS, NAGS, ABHD14A-ACY1, ACY1, CKM, CKMT2, CKB, CKMT1A, CKMT1B, SARDH, MAOB, MAOA, ALDH3A2, ALDH2, ALDH1B1, ALDH9A1, ALDH7A1

Subsystem: Arginine and proline metabolism